CoA synthesis in Lysinibacillus fusiformis ZB2
Subsystem of AGORA2 Lysinibacillus fusiformis ZB2, a genome-scale metabolic model of Lysinibacillus fusiformis ZB2, version 2.01. It holds 12 reactions and 13 genes.
Reactions are grouped by the subsystem they have in other AGORA2 strains.

reaction | equation | compartment | EC | gene rule | PMID
acyl-carrier protein synthase | apoprotein + Coenzyme A -> acyl carrier protein + proton + adenosine 3,5-bismonophosphate(4-) | cytoplasm | 2.7.8.7 | g.25748.CDS.58 | -
ATP:Pantothenate 4-Phosphotransferase | ATP + pantetheine <-> ADP + proton + Pantetheine 4-phosphate | cytoplasm | 2.7.1.33 | 1231627.3.3452_9.peg or 1231627.3.586_8.peg | -
Phosphopantetheine Adenylyltransferase (Ec 2.7.7.3) | ATP + proton + Pantetheine 4-phosphate -> Dephospho-CoA + Diphosphate | cytoplasm | - | 1231627.3.3356_15.peg | -
Dephospho Coenzyme A Kinase | ATP + Dephospho-CoA -> ADP + Coenzyme A + proton | cytoplasm | 2.7.1.24 | 1231627.3.2134_12.peg | -
2 dehydropantoate formaldehyde lyase 3 methyl 2 oxobutanoate forming | 2-Dehydropantoate <-> 3-methyl-2-oxobutanoate + formaldehyde | cytoplasm | - | g.25748.CDS.4112 | -
3-methyl-2-oxobutanoate hydroxymethyltransferase | 3-methyl-2-oxobutanoate + Water + 5,10-Methylenetetrahydrofolate -> 2-Dehydropantoate + 5,6,7,8-Tetrahydrofolate | cytoplasm | 2.1.2.11 | 1231627.3.1264.peg | -
2-dehydropantoate 2-reductase | 2-Dehydropantoate + proton + Nicotinamide adenine dinucleotide phosphate - reduced -> Nicotinamide adenine dinucleotide phosphate + (R)-Pantoate | cytoplasm | 1.1.1.169 | 1231627.3.3364.peg | -
pantothenate synthase | beta-alanine + ATP + (R)-Pantoate -> AMP + proton + (R)-Pantothenate + Diphosphate | cytoplasm | 6.3.2.1 | 1231627.3.1265.peg | -
Pantothenate Kinase | ATP + (R)-Pantothenate -> D-4-Phosphopantothenate + ADP + proton | cytoplasm | 2.7.1.33 | 1231627.3.3452_9.peg or 1231627.3.586_8.peg | -
Phosphopantothenate-Cysteine Ligase | D-4-Phosphopantothenate + ATP + L-cysteine -> N-((R)-4-Phosphopantothenoyl)-L-cysteine + AMP + proton + Diphosphate | cytoplasm | 6.3.2.-, 6.3.2.5 | 1231627.3.peg.3423 or 1231627.3.peg.561 | -
Phosphopantothenoylcysteine Decarboxylase | N-((R)-4-Phosphopantothenoyl)-L-cysteine + proton -> Carbon dioxide + Pantetheine 4-phosphate | cytoplasm | 4.1.1.36 | 1231627.3.3423.peg | -
(R)-4-Phosphopantothenate:L-Cysteine Ligase Ec:6.3.2.5 | D-4-Phosphopantothenate + CTP + L-cysteine -> N-((R)-4-Phosphopantothenoyl)-L-cysteine + CMP + proton + Diphosphate | cytoplasm | 6.3.2.5 | 1231627.3.3423.peg or 1231627.3.561.peg | -